Purine metabolism in Lactobacillus helveticus
Subsystem of Lactobacillus helveticus strain MB2-1 (Tjmoutinho/Lactobacillus), a genome-scale metabolic model of Lactobacillus helveticus. It holds 48 reactions and 44 genes.
The model file names no subsystems; reactions are grouped by the subsystem or pathway that their identifiers have in BiGG, VMH, KEGG or MetaCyc, so a group may be only a fragment of its pathway.

1. ATP phosphohydrolase (protein-secreting) (rxn00062_c), EC 3.6.1.15, 3.6.1.3, 3.6.1.5
   H2O + ATP -> ADP + Phosphate + H+  (cytosol)
   Genes: 1587_._23_._peg_._2123

2. guanosine-3',5'-bis(diphosphate) 3'-diphosphohydrolase (rxn00242_c), EC 3.1.7.2
   H2O + Guanosine 3',5'-bis(diphosphate) -> PPi + GDP  (cytosol)
   Genes: 1587_._23_._peg_._1159

3. ATP:AMP phosphotransferase (rxn00097_c), EC 2.7.4.3
   ATP + AMP + H+ <-> 2 ADP  (cytosol)
   Genes: 1587_._23_._peg_._327

4. Adenine aminohydrolase (rxn00926_c), EC 3.5.4.2
   H2O + H+ + Adenine -> NH3 + HYXN  (cytosol)
   Genes: 1587_._23_._peg_._992 or 1587_._23_._peg_._993

5. IMP:diphosphate phospho-D-ribosyltransferase (rxn00836_c), EC 2.4.2.8
   PRPP + HYXN -> PPi + H+ + IMP  (cytosol)
   Genes: 1587_._23_._peg_._1332 or 1587_._23_._peg_._679

6. IMP:L-aspartate ligase (GDP-forming) (rxn00838_c), EC 6.3.4.4
   GTP + L-Aspartate + IMP -> Phosphate + GDP + 2 H+ + Adenylosuccinate  (cytosol)
   Genes: 1587_._23_._peg_._2359

7. N6-(1,2-dicarboxyethyl)AMP AMP-lyase (fumarate-forming) (rxn00800_c), EC 4.3.2.2
   Adenylosuccinate <-> AMP + Fumarate  (cytosol)
   Genes: 1587_._23_._peg_._2358 or 1587_._23_._peg_._2358

8. 1-(5'-Phosphoribosyl)-5-amino-4-(N-succinocarboxamide)-imidazole AMP-lyase (rxn03136_c), EC 4.3.2.2
   SAICAR <-> H+ + Fumarate + AICAR  (cytosol)
   Genes: 1587_._23_._peg_._2358 or 1587_._23_._peg_._2358

9. 10-Formyltetrahydrofolate:5'-phosphoribosyl-5-amino-4-imidazolecarboxamide formyltransferase (rxn03137_c), EC 2.1.2.3
   10-Formyltetrahydrofolate + AICAR <-> Tetrahydrofolate + FAICAR  (cytosol)
   Genes: 1587_._23_._peg_._1855 and 1587_._23_._peg_._1855

10. IMP 1,2-hydrolase (decyclizing) (rxn00832_c), EC 2.1.2.3, 3.5.4.10
   H2O + IMP <-> FAICAR  (cytosol)
   Genes: 1587_._23_._peg_._1855 and 1587_._23_._peg_._1855

11. Inosine 5'-monophosphate phosphohydrolase (rxn00831_c), EC 3.1.3.5, 3.1.3.99
   H2O + IMP -> Phosphate + Inosine  (cytosol)
   Genes: 1587_._23_._peg_._1320 or 1587_._23_._peg_._1844

12. IMP:NAD+ oxidoreductase (rxn00834_c), EC 1.1.1.205
   H2O + NAD + IMP <-> NADH + H+ + XMP  (cytosol)
   Genes: 1587_._23_._peg_._220 or 1587_._23_._peg_._597

13. Xanthosine 5'-phosphate phosphohydrolase (rxn01961_c), EC 3.1.3.5
   H2O + XMP -> Phosphate + Xanthosine  (cytosol)
   Genes: 1587_._23_._peg_._1320 or 1587_._23_._peg_._1844

14. 2'-Deoxyguanosine 5'-triphosphate:oxydized-thioredoxin 2'-oxidoreductase (rxn05234_c), EC 1.17.4.2
   GTP + trdrd -> H2O + dGTP + trdox  (cytosol)
   Genes: 1587_._23_._peg_._185

15. AMP:diphosphate phospho-D-ribosyltransferase (rxn00139_c), EC 2.4.2.7, 2.4.2.8
   PRPP + Adenine -> PPi + AMP + H+  (cytosol)
   Genes: 1587_._23_._peg_._1587 or 1587_._23_._peg_._2289

16. 5-phosphoribosylamine:diphosphate phospho-alpha-D-ribosyltransferase (glutamate-amidating) (rxn00790_c), EC 2.4.2.14
   H2O + L-Glutamine + PRPP -> PPi + L-Glutamate + H+ + 5-Phosphoribosylamine  (cytosol)
   Genes: 1587_._23_._peg_._1857

17. 5-Phospho-D-ribosylamine:glycine ligase (ADP-forming) (rxn02895_c), EC 6.3.4.13
   ATP + Glycine + 5-Phosphoribosylamine -> ADP + Phosphate + H+ + GAR  (cytosol)
   Genes: 1587_._23_._peg_._1854 or 1587_._23_._peg_._1957

18. Adenosine 5'-monophosphate phosphohydrolase (rxn00132_c), EC 3.1.3.5
   H2O + AMP -> Phosphate + Adenosine  (cytosol)
   Genes: 1587_._23_._peg_._1320 or 1587_._23_._peg_._1844

19. ATP:adenosine 5'-phosphotransferase (rxn00134_c), EC 2.7.1.20, 2.7.1.74
   ATP + Adenosine <-> ADP + AMP + H+  (cytosol)
   Genes: 1587_._23_._peg_._1945

20. Adenosine aminohydrolase (rxn01137_c), EC 3.5.4.4
   H2O + H+ + Adenosine -> NH3 + Inosine  (cytosol)
   Genes: 1587_._23_._peg_._2114

21. GMP:diphosphate 5-phospho-alpha-D-ribosyltransferase (rxn00915_c), EC 2.4.2.22, 2.4.2.7, 2.4.2.8
   PRPP + Guanine -> PPi + H+ + GMP  (cytosol)
   Genes: 1587_._23_._peg_._1332 or 1587_._23_._peg_._679

22. inosine-5'-phosphate:NADP+ oxidoreductase (aminating) (rxn00837_c), EC 1.6.6.8, 1.7.1.7
   NADPH + 2 H+ + GMP -> NADP + NH3 + IMP  (cytosol)
   Genes: 1587_._23_._peg_._2360

23. Guanosine 5'-monophosphate phosphohydrolase (rxn00913_c), EC 3.1.3.5
   H2O + GMP -> Phosphate + Guanosine  (cytosol)
   Genes: 1587_._23_._peg_._1320 or 1587_._23_._peg_._1844

24. ATP:GMP phosphotransferase (rxn00239_c), EC 2.7.4.8
   ATP + H+ + GMP <-> ADP + GDP  (cytosol)
   Genes: 1587_._23_._peg_._1723 or 1587_._23_._peg_._1723

25. 1-(5-Phosphoribosyl)-5-amino-4-carboxyimidazole:L-aspartate ligase (ADP-forming) (rxn03147_c), EC 6.3.2.6
   ATP + L-Aspartate + 5'-Phosphoribosyl-4-carboxy-5-aminoimidazole -> ADP + Phosphate + H+ + SAICAR  (cytosol)
   Genes: 1587_._23_._peg_._1861 or 1587_._23_._peg_._1856

26. ADPribose ribophosphohydrolase (rxn00775_c), EC 3.6.1.-, 3.6.1.13, 3.6.1.21
   H2O + ADPribose -> AMP + 2 H+ + ribose-5-phosphate  (cytosol)
   Genes: 1587_._23_._peg_._939

27. urate-3-ribonucleoside:phosphate D-ribosyltransferase (rxn06205_c), EC 2.4.2.16
   Phosphate + Urate-3-ribonucleoside <-> Urate + Ribose 1-phosphate  (cytosol)
   Genes: 1587_._23_._peg_._2308 or 1587_._23_._peg_._2309

28. 2'-Deoxyadenosine 5'-diphosphate:oxidized-thioredoxin 2'-oxidoreductase (rxn05231_c), EC 1.17.4.1
   ADP + trdrd -> H2O + dADP + trdox  (cytosol)
   Genes: 1587_._23_._peg_._2269 and 1587_._23_._peg_._2270 and 1587_._23_._peg_._2271

29. ATP:dAMP phosphotransferase (rxn01127_c), EC 2.7.4.11, 2.7.4.3
   ATP + H+ + dAMP <-> ADP + dADP  (cytosol)
   Genes: 1587_._23_._peg_._327

30. ATP:GTP 3'-diphosphotransferase (rxn00303_c), EC 2.7.6.5
   ATP + GTP <-> AMP + 2 H+ + Guanosine 5'-triphosphate,3'-diphosphate  (cytosol)
   Genes: 1587_._23_._peg_._1159 or 1587_._23_._peg_._719

31. ATP diphosphate-lyase (cyclizing; 3',5'-cyclic-AMP-forming) (rxn00065_c), EC 4.6.1.1
   ATP -> PPi + H+ + cAMP  (cytosol)
   Genes: 1587_._23_._peg_._718 or 1587_._23_._peg_._718

32. 2',3'-Cyclic AMP 3'-nucleotidohydrolase (rxn02521_c), EC 3.1.4.16
   H2O + 2',3'-Cyclic AMP -> H+ + 3'-AMP  (cytosol)
   Genes: 1587_._23_._peg_._1184

33. 2',3'-Cyclic GMP 3'-nucleotidohydrolase (rxn03483_c), EC 3.1.4.16
   H2O + 2',3'-Cyclic GMP -> H+ + Gp  (cytosol)
   Genes: 1587_._23_._peg_._1184

34. 5'-Phosphoribosylformylglycinamide:L-glutamine amido-ligase (ADP-forming) (rxn03084_c), EC 6.3.5.3
   H2O + ATP + L-Glutamine + N-Formyl-GAR -> ADP + Phosphate + L-Glutamate + H+ + 5'-Phosphoribosylformylglycinamidine  (cytosol)
   Genes: 1587_._23_._peg_._1858 and 1587_._23_._peg_._1859 and 1587_._23_._peg_._1860

35. 2-(Formamido)-N1-(5-phosphoribosyl)acetamidine cyclo-ligase (ADP-forming) (rxn02937_c), EC 6.3.3.1
   ATP + 5'-Phosphoribosylformylglycinamidine <-> ADP + Phosphate + H+ + AIR  (cytosol)
   Genes: 1587_._23_._peg_._1856 or 1587_._23_._peg_._1856

36. 2'-Deoxyguanosine 5'-diphosphate:oxidized-thioredoxin 2'-oxidoreductase (rxn05233_c), EC 1.17.4.1
   GDP + trdrd -> H2O + dGDP + trdox  (cytosol)
   Genes: 1587_._23_._peg_._2269 and 1587_._23_._peg_._2270 and 1587_._23_._peg_._2271

37. ATP:(d)GMP phosphotransferase (rxn01509_c), EC 2.7.4.12, 2.7.4.8
   ATP + H+ + dGMP <-> ADP + dGDP  (cytosol)
   Genes: 1587_._23_._peg_._1723 or 1587_._23_._peg_._1723

38. ATP:carbamate phosphotransferase (rxn00114_c), EC 2.7.2.2
   ATP + CO2 + NH3 <-> ADP + 2 H+ + Carbamoylphosphate  (cytosol)
   Genes: 1587_._23_._peg_._1566 or 1587_._23_._peg_._1567

39. 5-Hydroxyisourate amidohydrolase (rxn04453_c), EC 3.5.2.17
   H2O + 5-Hydroxyisourate -> H+ + 5-Hydroxy-2-oxo-4-ureido-2,5-dihydro-1H-imidazole-5-carboxylate  (cytosol)
   Genes: 1587_._23_._peg_._1761

40. rxn04457 (rxn04457_c)
   5-Hydroxy-2-oxo-4-ureido-2,5-dihydro-1H-imidazole-5-carboxylate -> CO2 + (R)-Allantoin  (cytosol)

41. Guanine aminohydrolase (rxn01225_c), EC 3.5.4.3
   H2O + H+ + Guanine -> NH3 + XAN  (cytosol)
   Genes: 1587_._23_._peg_._2114

42. XMP:pyrophosphate phosphoribosyltransferase (rxn01544_c), EC 2.4.2.22, 2.4.2.8
   PRPP + XAN -> PPi + H+ + XMP  (cytosol)
   Genes: (1587_._23_._peg_._1332 or 1587_._23_._peg_._679) or 1587_._23_._peg_._257

43. 2'-Deoxyadenosine 5'-triphosphate:oxydized-thioredoxin 2'-oxidoreductase (rxn05232_c), EC 1.17.4.2
   ATP + trdrd -> H2O + dATP + trdox  (cytosol)
   Genes: 1587_._23_._peg_._185

44. 2'-Deoxyguanosine 5'-monophosphate phosphohydrolase (rxn01445_c), EC 3.1.3.5
   H2O + dGMP -> Phosphate + Deoxyguanosine  (cytosol)
   Genes: 1587_._23_._peg_._1320 or 1587_._23_._peg_._1844

45. ATP:deoxyguanosine 5'-phosphotransferase (rxn01444_c), EC 2.7.1.113
   ATP + Deoxyguanosine <-> ADP + H+ + dGMP  (cytosol)
   Genes: ((1587_._23_._peg_._2424 or 1587_._23_._peg_._2425) and (1587_._23_._peg_._2424 or 1587_._23_._peg_._2425)) or (1587_._23_._peg_._2424 or 1587_._23_._peg_._2425)

46. ATP:deoxyadenosine 5'-phosphotransferase (rxn01508_c), EC 2.7.1.76
   ATP + Deoxyadenosine <-> ADP + H+ + dAMP  (cytosol)
   Genes: (1587_._23_._peg_._2424 or 1587_._23_._peg_._2425) and (1587_._23_._peg_._2424 or 1587_._23_._peg_._2425)

47. 2'-Deoxyadenosine 5'-monophosphate phosphohydrolase (rxn01507_c), EC 3.1.3.5
   H2O + dAMP -> Phosphate + Deoxyadenosine  (cytosol)
   Genes: 1587_._23_._peg_._1320 or 1587_._23_._peg_._1844

48. Deoxyadenosine aminohydrolase (rxn01858_c), EC 3.5.4.4
   H2O + H+ + Deoxyadenosine -> NH3 + Deoxyinosine  (cytosol)
   Genes: 1587_._23_._peg_._2114